. (ModelSEED/MicrobiomeNotebooks): Exchange and demand reactions
Organism: Bacteroides ovatus ATCC 8483
84 reactions.

Boundary reactions, extracellular, both ways: Phosphate; Formate; H2; Fe-enterochlin; Mg; D-Lactate; Calomide; XAN; Cu2+; CELB; Sulfate; Ethanol; O2; L-Lysine; Uracil; PPi; K+; Spermidine; Guanosine; Adenosine; Butyro-betaine; L-Lactate; Deoxyinosine; BET; Fe2+; Phosphonate; fe3; Mn2+; Xylose; Pyruvate; Succinate; Cytidine; (R)-1,2-Propanediol; Pb; L-Fucose; Inosine; Cd2+; Enterobactin; Thymidine; Zn2+; L-Cysteine; n-Butanol; crotonobetaine; Hg2+; D-Malate; Cl-; Acetate; Fumarate; CO2; H2S; Folate; Deoxyuridine; Adenine; Oxalate; Deoxycytidine; Putrescine; Dulcose; H+; Deoxyadenosine; Methanol; Deoxyguanosine; H2S2O3; D-Galacturonate; L-Rhamnose; Na+; Glucuronate; Acetaldehyde; H2O; Sulfite; L-Proline; Cbl; Uridine; Vitamin B12; NH3; chromate; L-Methionine; ARSENOBETAINE; Tetrathionate; Co2+.

Boundary reactions, cytosol, leaves the system: p-Cresol; S-Adenosyl-4-methylthio-2-oxobutanoate; 5'-Deoxyadenosine; Biomass; glycogen(n-1).